Starch and sucrose metabolism in Escherichia coli MS 21-1
Subsystem of Escherichia_15 (cgj-tang/MAMBO_MCMC_run), a genome-scale metabolic model of Escherichia coli MS 21-1. It holds 14 reactions and 16 genes.
The model file names no subsystems; reactions are grouped by the subsystem or pathway that their identifiers have in BiGG, VMH, KEGG or MetaCyc, so a group may be only a fragment of its pathway.

- H2O + Maltose => 2 D-Glucose in the cytosol_0. maltose glucohydrolase (EC 3.2.1.20), encoded by (fig|749527.3.peg.4393) or (fig|749527.3.peg.1311).
- Maltose + Maltotetraose <=> D-Glucose + Maltopentaose in the cytosol_0. Amylomaltase (maltotetraose) (EC 2.4.1.25, 2.4.1.8, 3.2.1.20), encoded by fig|749527.3.peg.2099.
- Maltose + Maltopentaose <=> D-Glucose + Maltohexaose in the cytosol_0. Amylomaltase (maltopentaose) (EC 2.4.1.25, 2.4.1.8, 3.2.1.20), encoded by fig|749527.3.peg.2099.
- H2O + Trehalose 6-phosphate <=> D-Glucose + D-glucose-6-phosphate in the cytosol_0. alpha,alpha-Trehalose-6-phosphate phosphoglucohydrolase (EC 3.2.1.122, 3.2.1.93), encoded by fig|749527.3.peg.870.
- Maltose + Amylotriose <=> D-Glucose + Maltotetraose in the cytosol_0. Amylomaltase (maltotriose) (EC 2.4.1.25, 2.4.1.8, 3.2.1.20), encoded by fig|749527.3.peg.2099.
- H2O + TRHL <=> 2 D-Glucose in the cytosol_0. alpha,alpha-Trehalose glucohydrolase (EC 3.2.1.28), encoded by ((fig|749527.3.peg.4133) or (fig|749527.3.peg.1619)) or (fig|749527.3.peg.1619) or (fig|749527.3.peg.1007).
- Maltose <=> TRHL in the cytosol_0. Maltose alpha-D-glucosylmutase (EC 5.4.99.16), encoded by fig|749527.3.peg.962.
- ATP + Glucose-1-phosphate <=> PPi + ADPglucose in the cytosol_0. ATP alpha D glucose 1 phosphate adenylyltransferase (EC 2.7.7.27), encoded by unknown gene and (fig|749527.3.peg.2080).
- H2O + CELB => 2 beta-D-Glucose in the cytosol_0. cellobiose glucohydrolase (EC 3.2.1.21), encoded by fig|749527.3.peg.1451.
- H2O + Trehalose 6-phosphate => Phosphate + TRHL in the cytosol_0. Trehalose-6-phosphate phosphohydrolase (EC 3.1.3.12), encoded by fig|749527.3.peg.836.
- H+ + Glucose-1-phosphate + 1,3-Bisphospho-D-glycerate <=> 3-Phosphoglycerate + alpha-D-glucose-1,6-biphosphate in the cytosol_0. 3 phospho D glyceroyl phosphate alpha D glucose 1 phosphate 6 phosphotransferase (EC 2.7.1.106), encoded by fig|749527.3.peg.3095.
- beta-D-Glucose 1-phosphate <=> beta-D-Glucose 6-phosphate in the cytosol_0. beta-D-Glucose 1-phosphate 1,6-phosphomutase (EC 5.4.2.6), encoded by (fig|749527.3.peg.441) or (fig|749527.3.peg.441).
- H2O + maltose-6-phosphate => D-Glucose + D-glucose-6-phosphate in the cytosol_0. Maltose-6'-phosphate 6-phosphoglucohydrolase (EC 3.2.1.122), encoded by fig|749527.3.peg.5251.
- GTP + Glucose-1-phosphate <=> PPi + GDP-glucose in the cytosol_0. GTP:alpha-D-glucose-1-phosphate guanylyltransferase (EC 2.7.7.34), encoded by (fig|749527.3.peg.2401) or (fig|749527.3.peg.364).